Escherichia_41 (cgj-tang/MAMBO_MCMC_run): Pentose and glucuronate interconversions
Organism: an organism or community that the file does not name
17 reactions and 20 genes.
The model file names no subsystems; reactions are grouped by the subsystem or pathway that their identifiers have in BiGG, VMH, KEGG or MetaCyc, so a group may be only a fragment of its pathway.

1. D-Galacturonate ketol-isomerase, EC 5.3.1.12
   D-Galacturonate <=> D-Tagaturonate  (cytosol_0)
   Genes: kb|g.2945.peg.1967

2. D-Altronate:NAD+ 3-oxidoreductase, EC 1.1.1.58
   NAD + D-Altronate <=> NADH + H+ + D-Tagaturonate  (cytosol_0)
   Genes: kb|g.2945.peg.3162

3. D-Altronate hydro-lyase, EC 4.2.1.7
   D-Altronate => H2O + 2-keto-3-deoxygluconate  (cytosol_0)
   Genes: kb|g.2945.peg.1895

4. 3-dehydro-L-gulonate-6-phosphate carboxy-lyase, EC 4.1.1.85
   H+ + 3-keto-L-gulonate-6-phosphate => CO2 + L-Xylulose 5-phosphate  (cytosol_0)
   Genes: kb|g.2945.peg.54

5. L-ribulose-5-phosphate 3-epimerase, EC 5.-.-.-, 5.1.3.1, 5.1.3.22
   L-ribulose-5-phosphate <=> L-Xylulose 5-phosphate  (cytosol_0)
   Genes: kb|g.2945.peg.125

6. L-Arabinose ketol-isomerase, EC 5.3.1.4
   L-Arabinose <=> L-Ribulose  (cytosol_0)
   Genes: kb|g.2945.peg.635

7. ATP:L-ribulose 5-phosphotransferase, EC 2.7.1.16
   ATP + L-Ribulose <=> ADP + L-ribulose-5-phosphate  (cytosol_0)
   Genes: kb|g.2945.peg.388

8. L-ribulose-5-phosphate 4-epimerase, EC 5.1.3.4
   L-ribulose-5-phosphate <=> D-Xylulose5-phosphate  (cytosol_0)
   Genes: (kb|g.2945.peg.702) or (kb|g.2945.peg.1700)

9. ATP:D-xylulose 5-phosphotransferase, EC 2.7.1.17
   ATP + D-Lyxulose <=> ADP + D-Xylulose5-phosphate  (cytosol_0)
   Genes: kb|g.2945.peg.1462

10. D-mannonate hydro-lyase, EC 4.2.1.8
   D-Mannonate => H2O + 2-keto-3-deoxygluconate  (cytosol_0)
   Genes: kb|g.2945.peg.2093

11. ATP:D-ribulose 5-phosphotransferase, EC 2.7.1.16, 2.7.1.47
   ATP + D-Ribulose <=> ADP + D-Ribulose5-phosphate  (cytosol_0)
   Genes: kb|g.2945.peg.388

12. ATP:L-rhamnulose 1-phosphotransferase, EC 2.7.1.5
   ATP + L-Lyxulose <=> ADP + L-Xylulose 1-phosphate  (cytosol_0)
   Genes: kb|g.2945.peg.3149

13. D-Mannonate:NAD+ 5-oxidoreductase, EC 1.1.1.57
   NAD + D-Mannonate <=> NADH + H+ + D-Fructuronate  (cytosol_0)
   Genes: (kb|g.2945.peg.2949) or (kb|g.2945.peg.3677) or (kb|g.2945.peg.3174)

14. D-Glucuronate ketol-isomerase, EC 5.3.1.12
   Glucuronate <=> D-Fructuronate  (cytosol_0)
   Genes: kb|g.2945.peg.1967

15. D-Xylose ketol-isomerase, EC 5.3.1.5
   Xylose <=> D-Lyxulose  (cytosol_0)
   Genes: kb|g.2945.peg.1766

16. UTP:alpha-D-glucose-1-phosphate uridylyltransferase, EC 2.7.7.9
   UTP + Glucose-1-phosphate <=> PPi + UDP-glucose  (cytosol_0)
   Genes: (kb|g.2945.peg.370) or (kb|g.2945.peg.3686)

17. UDPglucose:NAD+ oxidoreductase, EC 1.1.1.22
   H2O + 2 NAD + UDP-glucose <=> 2 NADH + 3 H+ + UDPglucuronate  (cytosol_0)
   Genes: (kb|g.2945.peg.2494) or (kb|g.2945.peg.229)